A KEGG organism pathway
Organism: Aquimarina sp. ERC-38 (Prokaryotes > Bacteria > Bacteroidota > Aquimarina)
The steps and any description are KEGG's general ones. This genome's genes are matched to them by orthology.

## Interactions and regulation (reference wiring, genes placed by orthology)
* Key: -> activation, -| inhibition, => induced expression, =| repressed expression, --- binding, -+- dissociation, ..> indirect effect, -/- lost interaction, ... state change.
* Nitrate/Nitrite/Cyanate is linked to the complex of NBT05_14665 [nrtD] + NBT05_14670 [nrtC] + NBT05_14675 [nrtB] + NBT05_14680 [nrtA] (relation type not given)
* Molybdate is linked to the complex of NBT05_01400 [modC] + modB + modA (relation type not given)
* Lipoprotein is linked to the complex of NBT05_12045 [lolD] + NBT05_06285 [lolC_E_F]/NBT05_10425 [lolC_E_F] (relation type not given)
* Lipopolysaccharide is linked to the complex of lptB + NBT05_18315 [lptG] + NBT05_12235 [lptF] (relation type not given)
* Phospholipid is linked to the complex of NBT05_08220 [mlaF] + NBT05_08225 [mlaE] + NBT05_15245 [mlaD] (relation type not given)
* Zinc cation/Manganese/Fe2+ is linked to the complex of NBT05_10065 [troB] + NBT05_10055 [troD] + NBT05_10060 [troC] + NBT05_10070 [troA] (relation type not given)

## Genes
* NBT05_14680: ABC transporter substrate-binding protein [K15576]
* NBT05_14675: ABC transporter permease [K15577]
* NBT05_14670: ABC transporter ATP-binding protein [K15578; EC 7.3.2.4]
* NBT05_14665: ABC transporter ATP-binding protein [K15579]
* modA (NBT05_01410): molybdate ABC transporter substrate-binding protein [K02020]
* modB (NBT05_01405): molybdate ABC transporter permease subunit [K02018]
* NBT05_01400: ABC transporter ATP-binding protein [K02017; EC 7.3.2.5]
* NBT05_15245: MlaD family protein [K02067]
* NBT05_08225: ABC transporter permease [K02066]
* NBT05_08220: ATP-binding cassette domain-containing protein [K02065]
* NBT05_10070: zinc ABC transporter substrate-binding protein [K11707]
* NBT05_10060: metal ABC transporter permease [K11708]
* NBT05_10055: metal ABC transporter permease [K11709]
* NBT05_10065: metal ABC transporter ATP-binding protein [K11710; EC 7.2.2.5]
* NBT05_06285: ABC transporter permease [K09808]
* NBT05_10425: ABC transporter permease [K09808]
* NBT05_12045: ABC transporter ATP-binding protein [K09810; EC 7.6.2.-]
* NBT05_12235: LptF/LptG family permease [K07091]
* NBT05_18315: LptF/LptG family permease [K11720]
* lptB (NBT05_10700): LPS export ABC transporter ATP-binding protein [K06861; EC 7.5.2.5]
* NBT05_04330: permease-like cell division protein FtsX [K09811]
* NBT05_18015: ATP-binding cassette domain-containing protein [K09812]
* NBT05_17660: ABC transporter ATP-binding protein/permease [K11085; EC 7.5.2.6]
* NBT05_16010: ABC transporter ATP-binding protein/permease [K18889]
* NBT05_09700: ABC transporter ATP-binding protein/permease [K18890]

Name of this pathway: ABC transporters - Aquimarina sp. ERC-38
KEGG pathway aqe02010
Class: Environmental Information Processing > Membrane transport
